# Lysine degradation - Legionella pneumophila Paris (serogroup 1)
KEGG pathway lpp00310
Organism: Legionella pneumophila Paris (serogroup 1) (Prokaryotes > Bacteria > other Gammaproteobacteria > Legionella)
Projected from a reference pathway through KEGG orthologs, so not all of it need apply to this organism.
Class: Metabolism > Amino acid metabolism

Reactions
* 5-Aminopentanoate <=> 5-Oxopentanoate. 5-Aminopentanoate + 2-Oxoglutarate <=> 5-Oxopentanoate + L-Glutamate (R02274, EC 2.6.1.48). Catalysed by 4-aminobutyrate aminotransferase / (S)-3-amino-2-methylpropionate transaminase / 5-aminovalerate transaminase: gabT (lpp0309).
* 5-Oxopentanoate <=> Glutarate. 5-Oxopentanoate + NAD+ + H2O <=> Glutarate + NADH + H+ (R02401, EC 1.2.1.20). Catalysed by succinate-semialdehyde dehydrogenase / glutarate-semialdehyde dehydrogenase: lpp1541.
* Glutaryl-CoA => Crotonoyl-CoA. Glutaryl-CoA + Electron-transferring flavoprotein <=> Crotonoyl-CoA + Reduced electron-transferring flavoprotein + CO2 (R02488, EC 1.3.8.6). Catalysed by glutaryl-CoA dehydrogenase: gcdH (lpp2632).
* Crotonoyl-CoA => (S)-3-Hydroxybutanoyl-CoA. (S)-3-Hydroxybutanoyl-CoA <=> Crotonoyl-CoA + H2O (R03026, EC 4.2.1.17). Catalysed by 3-hydroxyacyl-CoA dehydrogenase / enoyl-CoA hydratase / 3-hydroxybutyryl-CoA epimerase: lpp1554.
* (S)-3-Hydroxybutanoyl-CoA <=> Acetoacetyl-CoA. (S)-3-Hydroxybutanoyl-CoA + NAD+ <=> Acetoacetyl-CoA + NADH + H+ (R01975, EC 1.1.1.35). Catalysed by 3-hydroxyacyl-CoA dehydrogenase / enoyl-CoA hydratase / 3-hydroxybutyryl-CoA epimerase: lpp1554.
* Acetoacetyl-CoA => Acetyl-CoA. 2 Acetyl-CoA <=> CoA + Acetoacetyl-CoA (R00238, EC 2.3.1.9). Catalysed by acetyl-CoA C-acetyltransferase: lpp1788, lpp1555.
* L-2-Aminoadipate 6-semialdehyde <=> L-2-Aminoadipate (R13037). Catalysed by L-aminoadipate-semialdehyde dehydrogenase: lpp1305.
* [Dihydrolipoyllysine-residue succinyltransferase] S-glutaryldihydrolipoyllysine => Glutaryl-CoA. Glutaryl-CoA + Enzyme N6-(dihydrolipoyl)lysine <=> CoA + [Dihydrolipoyllysine-residue succinyltransferase] S-glutaryldihydrolipoyllysine (R02571, EC 2.3.1.61). Catalysed by 2-oxoglutarate dehydrogenase E2 component (dihydrolipoamide succinyltransferase): sucB (lpp0598).
* Enzyme N6-(dihydrolipoyl)lysine => Enzyme N6-(lipoyl)lysine. Enzyme N6-(dihydrolipoyl)lysine + NAD+ <=> Enzyme N6-(lipoyl)lysine + NADH + H+ (R07618, EC 1.8.1.4). Catalysed by dihydrolipoyl dehydrogenase: lpd (lpp1459).
* D-Lysine <=> 6-Amino-2-oxohexanoate. D-Lysine + 2-Oxo acid <=> 6-Amino-2-oxohexanoate + D-Amino acid (R02851, EC 2.6.1.21). Catalysed by D-alanine transaminase: ala (lpp1467).
